Path2Models BMID000000141638: Glycerophospholipid metabolism
Organism: Lactococcus lactis subsp. cremoris (strain SK11)
18 reactions and 12 genes.
The model assigns no subsystems; reactions are grouped by the KEGG pathway of their KEGG reaction, so a group may be only a fragment of its pathway. Arrows are two-way because the pipeline did not curate directions.

reaction | equation | compartment | EC | gene rule | PMID
1-Acyl-sn-glycero-3-phosphoethanolamine aldehydohydrolase | H2O + 1-acyl-sn-glycero-3-phosphoethanolamine ⇌ H(+) + sn-glycero-3-phosphoethanolamine zwitterion + fatty acid anion | intracellular | 3.1.1.5 | LACR_1660 | -
L-2-Lysophosphatidylethanolamine aldehydohydrolase | H2O + 2-acyl-sn-glycero-3-phosphoethanolamine ⇌ sn-glycero-3-phosphoethanolamine zwitterion + fatty acid anion | intracellular | 3.1.1.5 | LACR_1660 | -
R02744 | H2O + 2-acylglycerophosphocholine ⇌ H(+) + L-alpha-glycerophosphocholine + fatty acid anion | intracellular | 3.1.1.5 | LACR_1660 | -
1-Acyl-sn-glycero-3-phosphocholine acylhydrolase | H2O + 1-acylglycerophosphocholine ⇌ L-alpha-glycerophosphocholine + fatty acid anion | intracellular | 3.1.1.4, 3.1.1.5 | LACR_1660 | -
sn-Glycero-3-phosphocholine glycerophosphohydrolase | H2O + L-alpha-glycerophosphocholine ⇌ H(+) + sn-glycerol 3-phosphate(2-) + choline | intracellular | 3.1.4.2, 3.1.4.46 | LACR_0053 or LACR_2279 | -
acyl-CoA:sn-glycerol-3-phosphate 1-O-acyltransferase | CoA + 1-acyl-sn-glycerol 3-phosphate ⇌ acyl-CoA + sn-glycerol 3-phosphate(2-) | intracellular | 2.3.1.15 | LACR_0061 or LACR_1064 | -
acyl-CoA:1-acyl-sn-glycerol-3-phosphate 2-O-acyltransferase | a 1,2-diacylglycerol-3-phosphate + CoA ⇌ 1-acyl-sn-glycerol 3-phosphate + acyl-CoA | intracellular | 2.3.1.51 | LACR_0098 | -
sn-Glycero-3-phosphoethanolamine glycerophosphohydrolase | H2O + sn-glycero-3-phosphoethanolamine zwitterion ⇌ H(+) + ethanolamine + sn-glycerol 3-phosphate(2-) | intracellular | 3.1.4.2, 3.1.4.46 | LACR_0053 or LACR_2279 | -
sn-Glycerol-3-phosphate:NAD+ 2-oxidoreductase | H(+) + NADH(2-) + glycerone phosphate ⇌ sn-glycerol 3-phosphate(2-) + NAD(+) | intracellular | 1.1.1.261, 1.1.1.8, 1.1.1.94 | LACR_1461 | -
sn-Glycerol-3-phosphate:NADP+ 2-oxidoreductase | H(+) + NADPH + glycerone phosphate ⇌ NADP(+) + sn-glycerol 3-phosphate(2-) | intracellular | 1.1.1.261, 1.1.1.94 | LACR_1461 | -
sn-Glycerol-3-phosphate:(acceptor) 2-oxidoreductase | H(+) + sn-glycerol 3-phosphate(2-) + FAD ⇌ H(+) + FADH2 + glycerone phosphate | intracellular | 1.1.5.3, 1.1.99.5 | LACR_1486 | -
CDP-diacylglycerol:sn-glycerol-3-phosphate 3-phosphatidyltransferase | H(+) + CMP + 3-(3-sn-phosphatidyl)-sn-glycerol 1-phosphate ⇌ a CDP-diacylglycerol + sn-glycerol 3-phosphate(2-) | intracellular | 2.7.8.5 | LACR_2233 | -
CTP:phosphatidate cytidyltransferase | H(+) + diphosphate(3-) + a CDP-diacylglycerol ⇌ H(+) + a 1,2-diacylglycerol-3-phosphate + CTP(3-) | intracellular | 2.7.7.41 | LACR_2434 | -
ATP:1,2-diacylglycerol 3-phosphotransferase | H(+) + a 1,2-diacylglycerol-3-phosphate + ADP ⇌ ATP + 1,2-diacyl-sn-glycerol | intracellular | 2.7.1.107 | LACR_1187 | -
1,2-diacyl-sn-glycerol 3-phosphate phosphohydrolase | 1,2-diacyl-sn-glycerol + phosphate ⇌ a 1,2-diacylglycerol-3-phosphate + H2O | intracellular | 3.1.3.4, 3.1.3.81 | LACR_1187 | -
CTP:1,2-diacyl-sn-glycerol 3-phosphotransferase | H(+) + a 1,2-diacylglycerol-3-phosphate + CDP ⇌ 1,2-diacyl-sn-glycerol + CTP(3-) | intracellular | 2.7.1.174 | LACR_1187 | -
CDP-diacylglycerol:phosphatidylglycerol 3-phosphatidyltransferase | H(+) + CMP + a cardiolipin ⇌ a CDP-diacylglycerol + sn-glycerol 3-phosphate(2-) | intracellular | 2.7.8.-, 2.7.8.5 | LACR_1046 | -
R07390 | alditol + a cardiolipin ⇌ 2 sn-glycerol 3-phosphate(2-) | intracellular | 2.7.8.- | LACR_1046 | -

Genes: LACR_0098, LACR_0061, LACR_1064, LACR_1187, LACR_0053, LACR_2279, LACR_1461, LACR_1486, LACR_1660, LACR_2434, LACR_2233, LACR_1046